Glycerophospholipid metabolism in Methylocystis bryophila
Subsystem of mbry_add_bio_from_modelseed (xinlia/BuildGEM), a genome-scale metabolic model of Methylocystis bryophila. It holds 23 reactions.
The model file names no subsystems; reactions are grouped by the subsystem or pathway that their identifiers have in BiGG, VMH, KEGG or MetaCyc, so a group may be only a fragment of its pathway.

reaction | equation | compartment | EC | gene rule | PMID
1-Acyl-sn-glycero-3-phosphoethanolamine aldehydohydrolase | L-2-Lysophosphatidylethanolamine + H2O => Carboxylic acid + H+ + Glycerophosphoethanolamine | cytosol | 3.1.1.5 | - | -
sn-Glycero-3-phosphoethanolamine glycerophosphohydrolase | Glycerophosphoethanolamine + H2O => Aminoethanol + H+ + Glycerol-3-phosphate | cytosol | 3.1.4.2, 3.1.4.46 | - | -
sn-Glycerol-3-phosphate:NAD+ 2-oxidoreductase | NAD + Glycerol-3-phosphate <=> NADH + H+ + Glycerone-phosphate | cytosol | 1.1.1.8, 1.1.1.94 | - | -
sn-Glycerol-3-phosphate:(acceptor) 2-oxidoreductase | FAD + Glycerol-3-phosphate <=> Glycerone-phosphate + FADH2 | cytosol | 1.1.5.3, 1.1.99.5 | - | -
sn-Glycerol-3-phosphate:NADP+ 2-oxidoreductase | NADP + Glycerol-3-phosphate <=> NADPH + H+ + Glycerone-phosphate | cytosol | 1.1.1.94 | - | -
ethanolamine ammonia-lyase (acetaldehyde-forming) | Aminoethanol <=> NH3 + Acetaldehyde | cytosol | 4.3.1.7 | - | -
L-2-Lysophosphatidylethanolamine aldehydohydrolase | L-1-Lysophosphatidylethanolamine + H2O => Carboxylic acid + H+ + Glycerophosphoethanolamine | cytosol | 3.1.1.5 | - | -
2-Acyl-sn-glycero-3-phosphocholine acylhydrolase | 3-Lysolecithin + H2O => Glycerophosphocholine + H+ + Fatty acid | cytosol | 3.1.1.5 | - | -
sn-Glycero-3-phosphocholine glycerophosphohydrolase | H2O + Glycerophosphocholine => Choline + H+ + Glycerol-3-phosphate | cytosol | 3.1.4.2, 3.1.4.46 | - | -
Phsophatidyl-L-serine carboxy-lyase | H+ + ps_BS => CO2 + Phosphatidylethanolamine | cytosol | 4.1.1.65 | - | -
Phosphatidylethanolamine ethanolaminephosphohydrolase | Phosphatidylethanolamine + H2O => Phosphoethanolamine + H+ + 1,2-Diacyl-sn-glycerol | cytosol | 3.1.4.3 | - | -
S-Adenosyl-L-methionine:phosphatidylethanolamine N-methyltransferase | S-Adenosyl-L-methionine + Phosphatidylethanolamine => S-Adenosyl-homocysteine + H+ + Phosphatidyl-N-methylethanolamine | cytosol | 2.1.1.17 | - | -
S-Adenosyl-L-methionine:phosphatidyl-N-methylethanolamine N-methyltransferase | Phosphatidyl-N-methylethanolamine + S-Adenosyl-L-methionine => S-Adenosyl-homocysteine + H+ + Phosphatidyl-N-dimethylethanolamine | cytosol | 2.1.1.71 | - | -
S-Adenosyl-L-methionine:phosphatidyl-N-dimethylethanolamine N-methyltransferase | Phosphatidyl-N-dimethylethanolamine + S-Adenosyl-L-methionine => S-Adenosyl-homocysteine + H+ + Lecithin | cytosol | 2.1.1.71 | - | -
Phosphatidylcholine cholinephosphohydrolase | Lecithin + H2O => Phosphocholine + H+ + 1,2-Diacyl-sn-glycerol | cytosol | 3.1.4.3 | - | -
2-Acyl-sn-glycero-3-phosphoethanolamine O-acyltransferase | L-1-Lysophosphatidylethanolamine + Acyl-[acyl-carrier protein] => Phosphatidylethanolamine + ACP | cytosol | 2.3.1.40 | - | -
1-Acyl-sn-glycero-3-phosphocholine acylhydrolase | 2-Lysolecithin + H2O => H+ + Glycerophosphocholine + Fatty acid | cytosol | - | - | -
S-adenosyl-L-methionine:1,2-diacyl-sn-glycerol 3-amino-3-carboxypropyltransferase | S-Adenosyl-L-methionine + 1,2-Diacyl-sn-glycerol => DGHS + H+ + 5-Methylthioadenosine | cytosol | - | - | -
S-adenosylmethionine:diacylglycerylhomoserine N-methyltransferase (diacylglyceryl-N,N,N-trimethylhomoserine-forming) | 3 S-Adenosyl-L-methionine + DGHS => DGTS + 3 S-Adenosyl-homocysteine + 3 H+ | cytosol | - | - | -
Phosphatidylglycerol cholinephosphohydrolase | H2O + Phosphatidylglycerol => H+ + Glycerol-3-phosphate + 1,2-Diacyl-sn-glycerol | cytosol | 3.1.4.3 | - | -
CTP:phosphatidate cytidyltransferase | CTP + 1,2-diacyl-sn-glycerol 3-phosphate => PPi + CDP-diacylglycerol | cytosol | 2.7.7.41 | - | -
CDPdiacylglycerol phosphatidylhydrolase | H2O + CDP-diacylglycerol => CMP + 2 H+ + 1,2-diacyl-sn-glycerol 3-phosphate | cytosol | 3.6.1.26 | - | -
CDP-diacylglycerol:phosphatidylglycerol 3-phosphatidyltransferase | Phosphatidylglycerol + CDP-diacylglycerol => Cardiolipin + CMP + H+ | cytosol | 2.7.8.- | - | -